Campylobacter jejuni subsp. jejuni 84-25 SEED model (ModelSEED/ProjectNotebooks): Lysine Biosynthesis DAP Pathway
Organism: Campylobacter jejuni subsp. jejuni
7 reactions and 7 genes.

- H2O + N-Succinyl-L-2,6-diaminopimelate <-> Succinate + LL-2,6-Diaminopimelate in the cytosol. N-Succinyl-LL-2,6-diaminoheptanedioate amidohydrolase (EC 3.5.1.18), encoded by peg.1346.
- LL-2,6-Diaminopimelate <-> meso-2,6-Diaminopimelate in the cytosol. LL-2,6-Diaminoheptanedioate 2-epimerase (EC 5.1.1.7), encoded by peg.669.
- H+ + meso-2,6-Diaminopimelate -> CO2 + L-Lysine in the cytosol. meso-2,6-Diaminoheptanedioate carboxy-lyase (EC 4.1.1.20), encoded by peg.247.
- H2O + Succinyl-CoA + tetrahydrodipicolinate <-> CoA + N-Succinyl-L-2-amino-6-oxopimelate in the cytosol. Succinyl-CoA:2,3,4,5-tetrahydropyridine-2,6-dicarboxylate (EC 2.3.1.117), encoded by peg.741.
- 2-Oxoglutarate + N-Succinyl-L-2,6-diaminopimelate <-> L-Glutamate + N-Succinyl-L-2-amino-6-oxopimelate in the cytosol. N-Succinyl-L-2,6-diaminoheptanedioate:2-ocoglytarate (EC 2.6.1.17), encoded by peg.376.
- NADP + tetrahydrodipicolinate <-> NADPH + H+ + Dihydrodipicolinate in the cytosol. 2,3,4,5-Tetrahydrodipicolinate:NADP+ oxidoreductase (EC 1.3.1.26), encoded by peg.350.
- Pyruvate + L-Aspartate4-semialdehyde -> 2 H2O + H+ + Dihydrodipicolinate in the cytosol. L-Aspartate-4-semialdehyde hydro-lyase (adding pyruvate and (EC 4.2.1.52), encoded by peg.543.

Genes: peg.1346, peg.741, peg.350, peg.247, peg.376, peg.669, peg.543